A KEGG organism pathway
Organism: Streptococcus pneumoniae gamPNI0373 (virulent serotype 1) (Prokaryotes > Bacteria > Bacilli > Streptococcus)
Genes are placed on KEGG's reference pathway by orthology. The organism may not use every step.

Reactions
  1D-myo-Inositol 3-phosphate => myo-Inositol. 1D-myo-Inositol 3-phosphate + H2O <=> myo-Inositol + Orthophosphate (R01187, EC 3.1.3.25). Catalysed by myo-inositol-1(or 4)-monophosphatase: HMPREF1038_01390.
  Inositol 1-phosphate => myo-Inositol. Inositol 1-phosphate + H2O <=> myo-Inositol + Orthophosphate (R01185, EC 3.1.3.25). Catalysed by myo-inositol-1(or 4)-monophosphatase: HMPREF1038_01390.
  Glycerone phosphate => D-Glyceraldehyde 3-phosphate. D-Glyceraldehyde 3-phosphate <=> Glycerone phosphate (R01015, EC 5.3.1.1). Catalysed by triosephosphate isomerase (TIM): HMPREF1038_01559.
  myo-Inositol 4-phosphate => myo-Inositol. myo-Inositol 4-phosphate + H2O <=> myo-Inositol + Orthophosphate (R01186, EC 3.1.3.25). Catalysed by myo-inositol-1(or 4)-monophosphatase: HMPREF1038_01390.

This pathway is Inositol phosphate metabolism - Streptococcus pneumoniae gamPNI0373 (virulent serotype 1).
KEGG pathway spng00562
Class: Metabolism > Carbohydrate metabolism
